Latilactobacillus_curvatus_ELA204092_testmultiplegenomes (TheMEMOLab/SalmonMicrobialGenomeAtlas_SMGA): Glycine, serine and threonine metabolism
Organism: Latilactobacillus curvatus
7 reactions and 11 genes.
The model file names no subsystems; reactions are grouped by the subsystem or pathway that their identifiers have in BiGG, VMH, KEGG or MetaCyc, so a group may be only a fragment of its pathway.

1. L threonine ammonia lyase 2 oxobutanoate forming (R_rxn00737), EC 4.3.1.19
   L-Threonine → Ammonium + 2-Oxobutanoate  (cytosol)
   Genes: Latilactobacillus_curvatus_ELA204092__testmultiplegenomes.RAST.CDS.321

2. ATP R glycerate 3 phosphotransferase (R_rxn01102), EC 2.7.1.31
   ATP + glyc_R → ADP + H+ + 3-Phospho-D-glycerate  (cytosol)
   Genes: Latilactobacillus_curvatus_ELA204092__testmultiplegenomes.RAST.CDS.1671 or Latilactobacillus_curvatus_ELA204092__testmultiplegenomes.RAST.CDS.1672

3. 3 Phospho D glycerate NAD plus 2 oxidoreductase (R_rxn01101), EC 1.1.1.95
   NAD+ + 3-Phospho-D-glycerate ⇌ H+ + NADH + 3-Phosphohydroxypyruvate  (cytosol)
   Genes: Latilactobacillus_curvatus_ELA204092__testmultiplegenomes.RAST.CDS.1512

4. R08557 (R_rxn10770), EC 1.1.1.1
   NAD+ + Choline ⇌ H+ + NADH + Betaine aldehyde  (cytosol)
   Genes: Latilactobacillus_curvatus_ELA204092__testmultiplegenomes.RAST.CDS.191 or Latilactobacillus_curvatus_ELA204092__testmultiplegenomes.RAST.CDS.460 or Latilactobacillus_curvatus_ELA204092__testmultiplegenomes.RAST.CDS.337

5. L serine ammonia lyase (R_rxn00165), EC 4.2.1.13, 4.3.1.17, 4.3.1.19
   L-Serine → Pyruvate + Ammonium  (cytosol)
   Genes: (Latilactobacillus_curvatus_ELA204092__testmultiplegenomes.RAST.CDS.1700 and Latilactobacillus_curvatus_ELA204092__testmultiplegenomes.RAST.CDS.1701) or Latilactobacillus_curvatus_ELA204092__testmultiplegenomes.RAST.CDS.321

6. 5 10 Methylenetetrahydrofolate glycine hydroxymethyltransferase (R_rxn00692), EC 2.1.2.1
   H2O + Glycine + 5,10-Methylenetetrahydrofolate ⇌ L-Serine + 5,6,7,8-Tetrahydrofolate  (cytosol)
   Genes: Latilactobacillus_curvatus_ELA204092__testmultiplegenomes.RAST.CDS.521

7. S aminomethyldihydrolipoylprotein 6S tetrahydrofolate aminomethyltransferase ammonia forming (R_rxn06600), EC 2.1.2.10
   5,6,7,8-Tetrahydrofolate + S Aminomethyldihydrolipoylprotein → Ammonium + 5,10-Methylenetetrahydrofolate + Dihydrolipolprotein  (cytosol)
   Genes: Latilactobacillus_curvatus_ELA204092__testmultiplegenomes.RAST.CDS.538